One subsystem of AGORA2 Staphylococcus aureus subsp aureus MRSA131, a genome-scale metabolic model of Staphylococcus aureus subsp aureus MRSA131, version 2.01: 3 reactions and 2 genes.

1. 6, 7-Dihydropteridine Reductase, EC 1.5.1.34
   6,7-dihydrobiopterin + H+ + NADH -> NAD+ + 5,6,7,8-tetrahydrobiopterin  (cytosol)
   Genes: HMPREF9528_RS16740
   MetaNetX MNXR97436

2. GTP Cyclohydrolase I, EC 3.5.4.16
   GTP + H2O -> 7,8-dihydroneopterin 3-triphosphate(4-) + Formate + H+  (cytosol)
   Genes: 754025.3.1802_2.peg
   Rhea 17476; KEGG R00424; MetaNetX MNXR100453

3. NADPH:6, 7-Dihydropteridine Oxidoreductase Ec:1.5.1.34
   6,7-dihydrobiopterin + H+ + NADPH -> NADP+ + 5,6,7,8-tetrahydrobiopterin  (cytosol)
   Genes: HMPREF9528_RS16740
   MetaNetX MNXR105334

Subsystem: Tetrahydrobiopterin metabolism